# Cardiolipin Biosynthesis CL(i-13:0/14:0/i-16:0/i-16:0) (SMP0310697, PW316354)

Organism: Mus musculus
Category: Metabolite Pathway / Metabolic
Propagated by homology from PW233302

## Description
Cardiolipin (CL) is an important component of the inner mitochondrial membrane where it constitutes about 20% of the total lipid composition. It is essential for the optimal function of numerous enzymes that are involved in mitochondrial energy metabolism (Wikipedia). Cardiolipin biosynthesis occurs mainly in the mitochondria, but there also exists an alternative synthesis route for CDP-diacylglycerol that takes place in the endoplasmic reticulum. This second route may supplement this pathway. All membrane-localized enzymes are coloured dark green in the image. First, dihydroxyacetone phosphate (or glycerone phosphate) from glycolysis is used by the cytosolic enzyme glycerol-3-phosphate dehydrogenase [NAD(+)] to synthesize sn-glycerol 3-phosphate. Second, the mitochondrial outer membrane enzyme glycerol-3-phosphate acyltransferase esterifies an acyl-group to the sn-1 position of sn-glycerol 3-phosphate to form 1-acyl-sn-glycerol 3-phosphate (lysophosphatidic acid or LPA). Third, the enzyme 1-acyl-sn-glycerol-3-phosphate acyltransferase converts LPA into phosphatidic acid (PA or 1,2-diacyl-sn-glycerol 3-phosphate) by esterifying an acyl-group to the sn-2 position of the glycerol backbone. PA is then transferred to the inner mitochondrial membrane to continue cardiolipin synthesis. Fourth, magnesium-dependent phosphatidate cytidylyltransferase catalyzes the conversion of PA into CDP-diacylglycerol. Fifth, CDP-diacylglycerol--glycerol-3-phosphate 3-phosphatidyltransferase synthesizes phosphatidylglycerophosphate (PGP). Sixth, phosphatidylglycerophosphatase and protein-tyrosine phosphatase dephosphorylates PGP to form phosphatidylglycerol (PG). Last, cardiolipin synthase catalyzes the synthesis of cardiolipin by transferring a phosphatidyl group from a second CDP-diacylglycerol to PG. It requires a divalent metal cation cofactor.

## Reactions among these elements
1. Dihydroxyacetone phosphate + NADH => Glycerol 3-phosphate + NAD; catalyst: Glycerol-3-phosphate dehydrogenase [NAD(+)], cytoplasmic (Gpd1)
2. Isotridecanoyl-CoA + Glycerol 3-phosphate => Coenzyme A + LysoPA(i-13:0/0:0); catalyst: Glycerol-3-phosphate acyltransferase

## Proteins
Glycerol-3-phosphate dehydrogenase [NAD(+)], cytoplasmic (Gpd1, P13707); Glycerol-3-phosphate dehydrogenase [NAD(+)], cytoplasmic (Gpd1, Q5DTS5); 1-Acyl-sn-glycerol-3-phosphate acyltransferase epsilon (Agpat5, Q9D1E8); 1-acyl-sn-glycerol-3-phosphate acyltransferase epsilon (Agpat5, Q8CGN6); Phosphatidate cytidylyltransferase 2 (Cds2, Q99L43); Phosphatidate cytidylyltransferase 2 (Cds2, Q6NSU1); CDP-diacylglycerol--glycerol-3-phosphate 3-phosphatidyltransferase, mitochondrial (Pgs1, Q8BHF7); CDP-diacylglycerol--glycerol-3-phosphate 3-phosphatidyltransferase, mitochondrial (Pgs1, Q8R4R7); Phosphatidylglycerophosphatase and protein-tyrosine phosphatase 1 (Ptpmt1, Q66GT5); Phosphatidylglycerophosphatase and protein-tyrosine phosphatase 1 (Ptpmt1, Q9D622); Glycerol-3-phosphate acyltransferase; Cardiolipin synthase

## Genes in the diagram
Gpam, Crls1

## Metabolites
CDP-DG(i-16:0/i-16:0); Coenzyme A; Cytidine monophosphate; Cytidine triphosphate; Dihydroxyacetone phosphate; Glycerol 3-phosphate; Hydrogen Ion; Isotridecanoyl-CoA; LysoPA(i-13:0/0:0); NAD; NADH; PG(16:0/16:0); Phosphate; Pyrophosphate; Tetradecanoyl-CoA ; Water

## References
PMID 3027100, PMID 3755721, PMID 3015943, PMID 1721057, PMID 16682971, PMID 16141072